Amino sugar and nucleotide sugar metabolism in Pseudomonas putida ND6
Subsystem of Path2Models BMID000000142059, a genome-scale metabolic model of Pseudomonas putida ND6. It holds 28 reactions and 26 genes.
The model assigns no subsystems; reactions are grouped by the KEGG pathway of their KEGG reaction, so a group may be only a fragment of its pathway. Arrows are two-way because the pipeline did not curate directions.

1. GDP-mannose 4,6-hydro-lyase (GDP-4-dehydro-6-deoxy-D-mannose-forming) (MNXR2783_i), EC 4.2.1.47
   H2O + GDP-4-dehydro-6-deoxy-alpha-D-mannose(2-) <-> GDP-alpha-D-mannose  (intracellular)
   Genes: YSA_02165
   KEGG R00888

2. GTP:alpha-D-mannose-1-phosphate guanylyltransferase (MNXR3412_i), EC 2.7.7.13
   H(+) + GTP + alpha-D-mannose 1-phosphate(2-) <-> diphosphate(3-) + GDP-alpha-D-mannose  (intracellular)
   Genes: YSA_02217 or YSA_03114
   KEGG R00885

3. GDP-D-mannose:NAD+ 6-oxidoreductase (MNXR6837_i), EC 1.1.1.132
   H2O + 2 NAD(+) + GDP-alpha-D-mannose <-> 3 H(+) + 2 NADH(2-) + GDP-D-mannuronate  (intracellular)
   Genes: YSA_03091
   KEGG R00880

4. UDP-glucose:NAD+ 6-oxidoreductase (MNXR24865_i), EC 1.1.1.22
   H2O + UDP-D-glucose(2-) + 2 NAD(+) <-> 3 H(+) + 2 NADH(2-) + UDP-alpha-D-glucuronate(3-)  (intracellular)
   Genes: YSA_10069
   KEGG R00286

5. UDP-N-acetylmuramate:NADP+ oxidoreductase (MNXR56251_i), EC 1.1.1.158
   H(+) + NADH(2-) + UDP-N-acetyl-3-O-(1-carboxylatovinyl)-alpha-D-glucosamine <-> UDP-N-acetyl-alpha-D-muramate + NAD(+)  (intracellular)
   Genes: YSA_01927
   KEGG R03191

6. CDP-4-dehydro-3,6-dideoxy-D-glucose:NAD+ 3-oxydoreductase (MNXR15326_i), EC 1.17.1.1
   H(+) + NADH(2-) + CDP-4-dehydro-6-deoxy-D-glucose(2-) <-> CDP-4-dehydro-3,6-dideoxy-D-glucose(2-) + H2O + NAD(+)  (intracellular)
   Genes: YSA_08055
   KEGG R03391

7. CDP-4-dehydro-3,6-dideoxy-D-glucose:NADP+ 3-oxydoreductase (MNXR15327_i), EC 1.17.1.1
   H(+) + CDP-4-dehydro-6-deoxy-D-glucose(2-) + NADPH <-> CDP-4-dehydro-3,6-dideoxy-D-glucose(2-) + H2O + NADP(+)  (intracellular)
   Genes: YSA_08055
   KEGG R03392

8. UDP-N-acetylmuramate:NADP+ oxidoreductase (MNXR55988_i), EC 1.1.1.158
   H(+) + UDP-N-acetyl-3-O-(1-carboxylatovinyl)-alpha-D-glucosamine + NADPH <-> NADP(+) + UDP-N-acetyl-alpha-D-muramate  (intracellular)
   Genes: YSA_01927
   KEGG R03192

9. GDP:D-mannose-1-phosphate guanylyltransferase (MNXR55693_i), EC 2.7.7.22
   H(+) + GDP-alpha-D-mannose + phosphate <-> H(+) + GDP(2-) + alpha-D-mannose 1-phosphate(2-)  (intracellular)
   Genes: YSA_02217 or YSA_03114
   KEGG R00883

10. D-mannose 6-phosphate 1,6-phosphomutase (MNXR4351_i), EC 5.4.2.8
   alpha-D-mannose 1-phosphate(2-) <-> D-mannopyranose 6-phosphate(2-)  (intracellular)
   Genes: YSA_02215 or YSA_04816
   KEGG R01818

11. D-mannose-6-phosphate aldose-ketose-isomerase (MNXR35641_i), EC 5.3.1.8
   beta-D-fructofuranose 6-phosphate(2-) <-> D-mannopyranose 6-phosphate(2-)  (intracellular)
   Genes: YSA_03114 or YSA_03835
   KEGG R00772, R01819

12. UTP:alpha-D-glucose-1-phosphate uridylyltransferase (MNXR37123_i), EC 2.7.7.9
   H(+) + diphosphate(3-) + UDP-D-glucose(2-) <-> H(+) + UTP (3-) + alpha-D-glucose 1-phosphate(2-)  (intracellular)
   Genes: YSA_09267
   KEGG R00289

13. alpha-D-Glucose 1-phosphate 1,6-phosphomutase (MNXR34277_i), EC 5.4.2.10, 5.4.2.2, 5.4.2.5, 5.4.2.6, 5.4.2.8
   alpha-D-glucose 6-phosphate(2-) <-> alpha-D-glucose 1-phosphate(2-)  (intracellular)
   Genes: YSA_00178 or YSA_02215 or YSA_04816
   KEGG R00959

14. CTP:alpha-D-glucose-1-phosphate cytidylyltransferase (MNXR33817_i), EC 2.7.7.33
   H(+) + diphosphate(3-) + CDP-D-glucose(2-) <-> H(+) + CTP(3-) + alpha-D-glucose 1-phosphate(2-)  (intracellular)
   Genes: YSA_08053
   KEGG R00956

15. UTP:N-acetyl-alpha-D-glucosamine-1-phosphate uridylyltransferase (MNXR5200_i), EC 2.7.7.23
   H(+) + diphosphate(3-) + UDP-N-acetyl-alpha-D-glucosamine(2-) <-> H(+) + UTP (3-) + N-acetyl-alpha-D-glucosamine 1-phosphate(2-)  (intracellular)
   Genes: YSA_05024
   KEGG R00416

16. Acetyl-CoA:D-glucosamine-1-phosphate N-acetyltransferase (MNXR2417_i), EC 2.3.1.157
   H(+) + CoA + N-acetyl-alpha-D-glucosamine 1-phosphate(2-) <-> acetyl-CoA(4-) + alpha-D-glucosamine 1-phosphate(1-)  (intracellular)
   Genes: YSA_05024
   KEGG R05332

17. D-Glucosamine 1-phosphate 1,6-phosphomutase (MNXR4183_i), EC 5.4.2.10, 5.4.2.2
   alpha-D-glucosamine 1-phosphate(1-) <-> 2-ammonio-2-deoxy-D-glucopyranose 6-phosphate(1-)  (intracellular)
   Genes: YSA_03398
   KEGG R02060

18. L-glutamine:D-fructose-6-phosphate isomerase (deaminating) (MNXR37162_i), EC 2.6.1.16
   L-glutamine zwitterion + beta-D-fructofuranose 6-phosphate(2-) <-> 2-ammonio-2-deoxy-D-glucopyranose 6-phosphate(1-) + L-glutamate  (intracellular)
   Genes: YSA_05019
   KEGG R00768

19. D-glucosamine-6-phosphate aminohydrolase (ketol isomerizing) (MNXR37125_i), EC 3.5.99.6
   H2O + 2-ammonio-2-deoxy-D-glucopyranose 6-phosphate(1-) <-> NH4(+) + beta-D-fructofuranose 6-phosphate(2-)  (intracellular)
   Genes: YSA_05019
   KEGG R00765

20. alpha-D-Glucose 6-phosphate ketol-isomerase (MNXR35757_i), EC 5.3.1.9
   beta-D-fructofuranose 6-phosphate(2-) <-> alpha-D-glucose 6-phosphate(2-)  (intracellular)
   Genes: YSA_02143 or YSA_03363
   KEGG R02740

21. ATP:alpha-D-glucose 6-phosphotransferase (MNXR14890_i), EC 2.7.1.1, 2.7.1.2
   H(+) + alpha-D-glucose 6-phosphate(2-) + ADP <-> ATP + alpha-D-glucose  (intracellular)
   Genes: YSA_07102
   KEGG R01786

22. Polyphosphate:D-glucose 6-phosphotransferase (MNXR14977_i), EC 2.7.1.63
   an oligophosphate + alpha-D-glucose <-> an oligophosphate + alpha-D-glucose 6-phosphate(2-)  (intracellular)
   Genes: YSA_07102
   KEGG R02189

23. UDP-glucose 4-epimerase (MNXR55998_i), EC 5.1.3.2
   UDP-D-glucose(2-) <-> UDP-alpha-D-galactose  (intracellular)
   Genes: YSA_02190 or YSA_06025 or YSA_10583
   KEGG R00291

24. Phosphoenolpyruvate:UDP-N-acetyl-D-glucosamine 1-carboxyvinyl-transferase (MNXR55980_i), EC 2.5.1.7
   UDP-N-acetyl-alpha-D-glucosamine(2-) + phosphoenolpyruvate <-> UDP-N-acetyl-3-O-(1-carboxylatovinyl)-alpha-D-glucosamine + phosphate  (intracellular)
   Genes: YSA_07012
   KEGG R00660

25. phosphoenolpyruvate:N-acetyl-D-mannosamine C-(1-carboxyvinyl)transferase (phosphate-hydrolysing, 2-carboxy-2-oxoethyl-forming) (MNXR59284_i), EC 2.5.1.56, 4.1.3.19
   H2O + N-acetyl-alpha-D-mannosamine + phosphoenolpyruvate <-> N-acetylneuraminate + phosphate  (intracellular)
   Genes: YSA_08060
   KEGG R01804

26. chitobiose N-acetylglucosaminohydrolase (MNXR5635_i), EC 3.2.1.52
   N,N'-diacetylchitobiose + H2O <-> 2 N-acetyl-D-glucosamine  (intracellular)
   Genes: YSA_01486
   KEGG R00022, R06141

27. CDPglucose 4,6-hydro-lyase (MNXR15051_i), EC 4.2.1.45
   CDP-4-dehydro-6-deoxy-D-glucose(2-) + H2O <-> CDP-D-glucose(2-)  (intracellular)
   Genes: YSA_08054
   KEGG R02426

28. phosphoenolpyruvate:N-acetyl-D-mannosamine-6-phosphate C-(1-carboxyvinyl)transferase (phosphate-hydrolysing, 2-carboxy-2-oxoethyl-forming) (MNXR54955_i), EC 2.5.1.56, 2.5.1.57
   N-acetyl-D-mannosamine-6-phosphate + H2O + phosphoenolpyruvate <-> N-acetylneuraminate-9-phosphate + phosphate  (intracellular)
   Genes: YSA_08060
   KEGG R04435

Genes: YSA_02143, YSA_03363, YSA_00178, YSA_02215, YSA_04816, YSA_07102, YSA_09267, YSA_10069, YSA_03114, YSA_03835, YSA_02165, YSA_02217, YSA_03091, YSA_02190, YSA_06025, YSA_10583, YSA_05019, YSA_08053, YSA_05024, YSA_03398, YSA_07012, YSA_01927, YSA_08060, YSA_01486, YSA_08054, YSA_08055